One subsystem of Path2Models BMID000000142754, a genome-scale metabolic model of Mycobacterium sp. MOTT36Y: 47 reactions and 16 genes.
The model assigns no subsystems; reactions are grouped by the KEGG pathway of their KEGG reaction, so a group may be only a fragment of its pathway. Arrows are two-way because the pipeline did not curate directions.

- H(+) + NADH(2-) + trans-Hexadec-2-enoyl-[acp] ⇌ NAD(+) + palmitoyl-[acyl-carrier protein] in the intracellular. Hexadecanoyl-[acyl-carrier protein]:malonyl-CoA C-acyltransferase(decarboxylating, oxoacyl- and enoyl-reducing) (EC 1.3.1.9, 2.3.1.86), encoded by W7S_08415 or W7S_12630 or W7S_07255. KEGG R04969.
- 2 H2O + an oxidized electron acceptor + Hexadecenoyl-[acyl-carrier protein] ⇌ AH2 + dioxygen + palmitoyl-[acyl-carrier protein] in the intracellular. R08161 (EC 1.14.19.2), encoded by W7S_03315 or W7S_05485. KEGG R08161.
- Oleoyl-[acyl-carrier protein] + 2 H2O + an oxidized electron acceptor ⇌ Octadecanoyl-[acyl-carrier protein] + AH2 + dioxygen in the intracellular. Acyl-[acyl-carrier-protein],hydrogen-donor:oxygen oxidoreductase (EC 1.14.19.2), encoded by W7S_03315 or W7S_05485. KEGG R03370.
- H(+) + NADH(2-) + (2E)-Octadecenoyl-[acp] ⇌ Octadecanoyl-[acyl-carrier protein] + NAD(+) in the intracellular. R07765 (EC 1.3.1.93), encoded by W7S_07255 or W7S_08415 or W7S_12630. KEGG R07765.
- stearate + holo-[acyl-carrier protein] ⇌ Octadecanoyl-[acyl-carrier protein] + H2O in the intracellular. R08163 (EC 3.1.2.14), encoded by W7S_07255. KEGG R08163.
- H(+) + NADH(2-) + trans-Tetradec-2-enoyl-[acp] ⇌ myristoyl-[acyl-carrier protein] + NAD(+) in the intracellular. Tetradecanoyl-[acyl-carrier protein]:malonyl-CoA C-acyltransferase(decarboxylating, oxoacyl- and enoyl-reducing) (EC 1.3.1.9, 2.3.1.86), encoded by W7S_08415 or W7S_12630 or W7S_07255. KEGG R04966.
- CO(2) + 3-oxopalmitoyl-[acyl-carrier protein] + holo-[acyl-carrier protein] ⇌ carboxyacetyl-[acyl-carrier protein] + myristoyl-[acyl-carrier protein] in the intracellular. Tetradecanoyl-[acyl-carrier protein]:malonyl-[acyl-carrier-protein] C-acyltransferase (decarboxylating) (EC 2.3.1.179, 2.3.1.180, 2.3.1.41, 2.3.1.85, 2.3.1.86), encoded by W7S_07255. KEGG R04968.
- acetyl-[acyl-carrier protein] + carboxyacetyl-[acyl-carrier protein] ⇌ acetoacetyl-[acyl-carrier protein] + CO(2) + holo-[acyl-carrier protein] in the intracellular. Acyl-[acyl-carrier-protein]:malonyl-[acyl-carrier-protein] C-acyltransferase (decarboxylating) (EC 2.3.1.179, 2.3.1.180, 2.3.1.41, 2.3.1.85, 2.3.1.86), encoded by W7S_21545 or W7S_07255. KEGG R04355.
- CoA + acetyl-[acyl-carrier protein] ⇌ acetyl-CoA(4-) + holo-[acyl-carrier protein] in the intracellular. acetyl-CoA:[acyl-carrier-protein] S-acetyltransferase (EC 2.3.1.179, 2.3.1.180, 2.3.1.38, 2.3.1.41, 2.3.1.85, 2.3.1.86), encoded by W7S_21545 or W7S_07255. KEGG R01624.
- CoA + carboxyacetyl-[acyl-carrier protein] ⇌ malonyl-CoA(5-) + holo-[acyl-carrier protein] in the intracellular. Malonyl-CoA:[acyl-carrier-protein] S-malonyltransferase (EC 2.3.1.0, 2.3.1.39, 2.3.1.85, 2.3.1.86), encoded by W7S_10255 or W7S_22190. KEGG R01626.
- CO(2) + 3-Oxohexanoyl-[acp] + holo-[acyl-carrier protein] ⇌ carboxyacetyl-[acyl-carrier protein] + Butyryl-[acp] in the intracellular. butyryl-[acyl-carrier protein]:malonyl-[acyl-carrier-protein] C-acyltransferase (decarboxylating) (EC 2.3.1.179, 2.3.1.180, 2.3.1.41, 2.3.1.85, 2.3.1.86), encoded by W7S_07255. KEGG R04952.
- H(+) + NADH(2-) + But-2-enoyl-[acyl-carrier protein] ⇌ Butyryl-[acp] + NAD(+) in the intracellular. Butyryl-[acyl-carrier protein]:malonyl-CoA C-acyltransferase(decarboxylating, oxoacyl- and enoyl-reducing) (EC 1.3.1.9, 2.3.1.86), encoded by W7S_08415 or W7S_12630 or W7S_07255. KEGG R04429.
- H(+) + But-2-enoyl-[acyl-carrier protein] + NADPH ⇌ Butyryl-[acp] + NADP(+) in the intracellular. Butyryl-[acyl-carrier protein]:malonyl-CoA C-acyltransferase(decarboxylating, oxoacyl- and enoyl-reducing and thioester-hydrolysing) (EC 1.3.1.10), encoded by W7S_07255 or W7S_08415 or W7S_12630. KEGG R04430.
- H(+) + 3-Oxostearoyl-[acp] + NADPH ⇌ 3-Hydroxyoctadecanoyl-[acp] + NADP(+) in the intracellular. R07763 (EC 1.1.1.100), encoded by W7S_02495 or W7S_02765 or W7S_06855 or W7S_24180 or W7S_07255. KEGG R07763.
- H2O + (2E)-Octadecenoyl-[acp] ⇌ 3-Hydroxyoctadecanoyl-[acp] in the intracellular. R07764 (EC 4.2.1.134), encoded by W7S_07255. KEGG R07764.
- H(+) + 3-oxopalmitoyl-[acyl-carrier protein] + NADPH ⇌ (3R)-3-Hydroxypalmitoyl-[acyl-carrier protein] + NADP(+) in the intracellular. (3R)-3-Hydroxypalmitoyl-[acyl-carrier-protein]:NADP+ oxidoreductase (EC 1.1.1.100, 2.3.1.85, 2.3.1.86), encoded by W7S_02495 or W7S_02765 or W7S_06855 or W7S_24180 or W7S_07255. KEGG R04543.
- H2O + trans-Hexadec-2-enoyl-[acp] ⇌ (3R)-3-Hydroxypalmitoyl-[acyl-carrier protein] in the intracellular. (3R)-3-Hydroxypalmitoyl-[acyl-carrier-protein] hydro-lyase (EC 2.3.1.85, 2.3.1.86, 4.2.1.59, 4.2.1.61), encoded by W7S_07255. KEGG R04544.
- H(+) + 3-Oxotetradecanoyl-[acp] + NADPH ⇌ (3R)-3-Hydroxytetradecanoyl-[acyl-carrier protein] + NADP(+) in the intracellular. (3R)-3-Hydroxytetradecanoyl-[acyl-carrier-protein]:NADP+ oxidoreductase (EC 1.1.1.100, 2.3.1.85, 2.3.1.86), encoded by W7S_02495 or W7S_02765 or W7S_06855 or W7S_24180 or W7S_07255. KEGG R04566.
- H2O + trans-Tetradec-2-enoyl-[acp] ⇌ (3R)-3-Hydroxytetradecanoyl-[acyl-carrier protein] in the intracellular. (3R)-3-Hydroxypalmitoyl-[acyl-carrier-protein] hydro-lyase (EC 2.3.1.85, 2.3.1.86, 4.2.1.59, 4.2.1.61), encoded by W7S_07255. KEGG R04568.
- H(+) + 3-Oxododecanoyl-[acp] + NADPH ⇌ (R)-3-Hydroxydodecanoyl-[acp] + NADP(+) in the intracellular. (3R)-3-Hydroxydodecanoyl-[acyl-carrier-protein]:NADP+ oxidoreductase (EC 1.1.1.100, 2.3.1.85, 2.3.1.86), encoded by W7S_02495 or W7S_02765 or W7S_06855 or W7S_24180 or W7S_07255. KEGG R04964.
- H2O + trans-Dodec-2-enoyl-[acp] ⇌ (R)-3-Hydroxydodecanoyl-[acp] in the intracellular. (3R)-3-Hydroxybutanoyl-[acyl-carrier-protein] hydro-lyase (EC 2.3.1.85, 2.3.1.86, 4.2.1.58, 4.2.1.59, 4.2.1.60, 4.2.1.61), encoded by W7S_07255. KEGG R04965.
- H(+) + 3-Oxodecanoyl-[acp] + NADPH ⇌ (3R)-3-Hydroxydecanoyl-[acyl-carrier protein] + NADP(+) in the intracellular. (3R)-3-Hydroxydecanoyl-[acyl-carrier-protein]:NADP+ oxidoreductase (EC 1.1.1.100, 2.3.1.85, 2.3.1.86), encoded by W7S_02495 or W7S_02765 or W7S_06855 or W7S_24180 or W7S_07255. KEGG R04534.
- H2O + trans-Dec-2-enoyl-[acp] ⇌ (3R)-3-Hydroxydecanoyl-[acyl-carrier protein] in the intracellular. (3R)-3-Hydroxybutanoyl-[acyl-carrier-protein] hydro-lyase (EC 2.3.1.85, 2.3.1.86, 4.2.1.58, 4.2.1.59, 4.2.1.60, 4.2.1.61), encoded by W7S_07255. KEGG R04535.
- H(+) + 3-Oxooctanoyl-[acp] + NADPH ⇌ (3R)-3-Hydroxyoctanoyl-[acyl-carrier protein] + NADP(+) in the intracellular. (3R)-3-Hydroxyoctanoyl-[acyl-carrier-protein]:NADP+ oxidoreductase (EC 1.1.1.100, 2.3.1.85, 2.3.1.86), encoded by W7S_02495 or W7S_02765 or W7S_06855 or W7S_24180 or W7S_07255. KEGG R04536.
- H2O + trans-Oct-2-enoyl-[acp] ⇌ (3R)-3-Hydroxyoctanoyl-[acyl-carrier protein] in the intracellular. (3R)-3-Hydroxybutanoyl-[acyl-carrier-protein] hydro-lyase (EC 2.3.1.85, 2.3.1.86, 4.2.1.58, 4.2.1.59, 4.2.1.61), encoded by W7S_07255. KEGG R04537.
- H(+) + 3-Oxohexanoyl-[acp] + NADPH ⇌ (R)-3-Hydroxyhexanoyl-[acp] + NADP(+) in the intracellular. (3R)-3-Hydroxyhexanoyl-[acyl-carrier-protein]:NADP+ oxidoreductase (EC 1.1.1.100, 2.3.1.85, 2.3.1.86), encoded by W7S_02495 or W7S_02765 or W7S_06855 or W7S_24180 or W7S_07255. KEGG R04953.
- H2O + trans-Hex-2-enoyl-[acp] ⇌ (R)-3-Hydroxyhexanoyl-[acp] in the intracellular. (3R)-3-Hydroxybutanoyl-[acyl-carrier-protein] hydro-lyase (EC 2.3.1.85, 2.3.1.86, 4.2.1.58, 4.2.1.59), encoded by W7S_07255. KEGG R04954.
- H(+) + acetoacetyl-[acyl-carrier protein] + NADPH ⇌ NADP(+) + (3R)-3-Hydroxybutanoyl-[acyl-carrier protein] in the intracellular. (3R)-3-Hydroxybutanoyl-[acyl-carrier protein]:NADP+ oxidoreductase (EC 1.1.1.100, 2.3.1.85, 2.3.1.86), encoded by W7S_02495 or W7S_02765 or W7S_06855 or W7S_24180 or W7S_07255. KEGG R04533.
- H2O + But-2-enoyl-[acyl-carrier protein] ⇌ (3R)-3-Hydroxybutanoyl-[acyl-carrier protein] in the intracellular. (3R)-3-Hydroxybutanoyl-[acyl-carrier-protein] hydro-lyase (EC 4.2.1.58, 4.2.1.59), encoded by W7S_07255. KEGG R04428.
- H(+) + trans-Hexadec-2-enoyl-[acp] + NADPH ⇌ NADP(+) + palmitoyl-[acyl-carrier protein] in the intracellular. Hexadecanoyl-[acyl-carrier protein:malonyl-CoA C-acyltransferase(decarboxylating, oxoacyl- and enoyl-reducing and thioester-hydrolysing) (EC 1.3.1.10, 2.3.1.85), encoded by W7S_07255 or W7S_08415 or W7S_12630. KEGG R04970.
- CO(2) + 3-Oxostearoyl-[acp] + holo-[acyl-carrier protein] ⇌ carboxyacetyl-[acyl-carrier protein] + palmitoyl-[acyl-carrier protein] in the intracellular. R07762 (EC 2.3.1.179, 2.3.1.199, 2.3.1.41), encoded by W7S_07255. KEGG R07762.
- H2O + palmitoyl-[acyl-carrier protein] ⇌ H(+) + palmitate + holo-[acyl-carrier protein] in the intracellular. Oleoyl-[acyl-carrier protein] hydrolase (EC 2.3.1.85, 3.1.2.14), encoded by W7S_07255. KEGG R01706.
- CO(2) + 3-Oxooctanoyl-[acp] + holo-[acyl-carrier protein] ⇌ carboxyacetyl-[acyl-carrier protein] + Hexanoyl-[acp] in the intracellular. hexanoyl-[acyl-carrier protein]:malonyl-[acyl-carrier-protein] C-acyltransferase (decarboxylating) (EC 2.3.1.179, 2.3.1.180, 2.3.1.41, 2.3.1.85, 2.3.1.86), encoded by W7S_07255. KEGG R04957.
- H(+) + NADH(2-) + trans-Hex-2-enoyl-[acp] ⇌ Hexanoyl-[acp] + NAD(+) in the intracellular. Hexanoyl-[acyl-carrier protein]:malonyl-CoA C-acyltransferase(decarboxylating, oxoacyl- and enoyl-reducing) (EC 1.3.1.9, 2.3.1.86), encoded by W7S_08415 or W7S_12630 or W7S_07255. KEGG R04955.
- H(+) + trans-Hex-2-enoyl-[acp] + NADPH ⇌ Hexanoyl-[acp] + NADP(+) in the intracellular. Hexanoyl-[acyl-carrier protein]:oxoacyl- and enoyl-reducing and thioester-hydrolysing) (EC 1.3.1.10, 2.3.1.85), encoded by W7S_07255 or W7S_08415 or W7S_12630. KEGG R04956.
- H(+) + trans-Tetradec-2-enoyl-[acp] + NADPH ⇌ NADP(+) + myristoyl-[acyl-carrier protein] in the intracellular. Tetradecanoyl-[acyl-carrier protein]:malonyl-CoA C-acyltransferase(decarboxylating, oxoacyl- and enoyl-reducing and thioester-hydrolysing) (EC 1.3.1.10, 2.3.1.85), encoded by W7S_07255 or W7S_08415 or W7S_12630. KEGG R04967.
- H(+) + trans-Dodec-2-enoyl-[acp] + NADPH ⇌ NADP(+) + a dodecanoyl-[acp] in the intracellular. Dodecanoyl-[acyl-carrier protein]: malonyl-CoA C-acyltransferase(decarboxylating, oxoacyl- and enoyl-reducing and thioester-hydrolysing) (EC 1.3.1.10, 2.3.1.85), encoded by W7S_07255 or W7S_08415 or W7S_12630. KEGG R04725.
- H(+) + NADH(2-) + trans-Dodec-2-enoyl-[acp] ⇌ a dodecanoyl-[acp] + NAD(+) in the intracellular. Dodecanoyl-[acyl-carrier protein]:malonyl-CoA C-acyltransferase(decarboxylating, oxoacyl- and enoyl-reducing) (EC 1.3.1.9, 2.3.1.86), encoded by W7S_08415 or W7S_12630 or W7S_07255. KEGG R04724.
- CO(2) + 3-Oxotetradecanoyl-[acp] + holo-[acyl-carrier protein] ⇌ carboxyacetyl-[acyl-carrier protein] + a dodecanoyl-[acp] in the intracellular. dodecanoyl-[acyl-carrier-protein]:malonyl-[acyl-carrier-protein] C-acyltransferase (decarboxylating) (EC 2.3.1.179, 2.3.1.180, 2.3.1.41, 2.3.1.85, 2.3.1.86), encoded by W7S_07255. KEGG R04726.
- CO(2) + 3-Oxodecanoyl-[acp] + holo-[acyl-carrier protein] ⇌ carboxyacetyl-[acyl-carrier protein] + octanoyl-[acyl-carrier protein] in the intracellular. Octanoyl-[acyl-carrier protein]:malonyl-[acyl-carrier-protein] C-acyltransferase (decarboxylating) (EC 2.3.1.179, 2.3.1.180, 2.3.1.41, 2.3.1.85, 2.3.1.86), encoded by W7S_07255. KEGG R04960.
- CO(2) + 3-Oxododecanoyl-[acp] + holo-[acyl-carrier protein] ⇌ decanoyl-[acyl-carrier protein] + carboxyacetyl-[acyl-carrier protein] in the intracellular. Decanoyl-[acyl-carrier protein]:malonyl-[acyl-carrier-protein] C-acyltransferase (decarboxylating) (EC 2.3.1.179, 2.3.1.180, 2.3.1.41, 2.3.1.85, 2.3.1.86), encoded by W7S_07255. KEGG R04963.
- H(+) + NADH(2-) + trans-Dec-2-enoyl-[acp] ⇌ decanoyl-[acyl-carrier protein] + NAD(+) in the intracellular. Decanoyl-[acyl-carrier protein]:malonyl-CoA C-acyltransferase(decarboxylating, oxoacyl- and enoyl-reducing) (EC 1.3.1.9, 2.3.1.86), encoded by W7S_08415 or W7S_12630 or W7S_07255. KEGG R04961.
- H(+) + trans-Dec-2-enoyl-[acp] + NADPH ⇌ decanoyl-[acyl-carrier protein] + NADP(+) in the intracellular. Decanoyl-[acyl-carrier protein]:malonyl-CoA C-acyltransferase(decarboxylating, oxoacyl- and enoyl-reducing and thioester-hydrolysing) (EC 1.3.1.10, 2.3.1.85), encoded by W7S_07255 or W7S_08415 or W7S_12630. KEGG R04962.
- H(+) + trans-Oct-2-enoyl-[acp] + NADPH ⇌ NADP(+) + octanoyl-[acyl-carrier protein] in the intracellular. Octanoyl-[acyl-carrier protein]:malonyl-CoA C-acyltransferase(decarboxylating, oxoacyl- and enoyl-reducing and thioester-hydrolysing) (EC 1.3.1.10, 2.3.1.85), encoded by W7S_07255 or W7S_08415 or W7S_12630. KEGG R04959.
- H(+) + NADH(2-) + trans-Oct-2-enoyl-[acp] ⇌ NAD(+) + octanoyl-[acyl-carrier protein] in the intracellular. Octanoyl-[acyl-carrier protein]:malonyl-CoA C-acyltransferase(decarboxylating, oxoacyl- and enoyl-reducing) (EC 1.3.1.9, 2.3.1.86), encoded by W7S_08415 or W7S_12630 or W7S_07255. KEGG R04958.
- diphosphate(3-) + AMP + palmitoyl-CoA ⇌ palmitate + CoA + ATP in the intracellular. Palmitate:CoA ligase (AMP-forming) (EC 6.2.1.12, 6.2.1.3), encoded by W7S_10715. KEGG R01280.
- H(+) + malonyl-CoA(5-) + ADP + phosphate ⇌ acetyl-CoA(4-) + ATP + bicarbonate in the intracellular. Acetyl-CoA:carbon-dioxide ligase (ADP-forming) (EC 6.4.1.2), encoded by W7S_04415 or W7S_07365 or W7S_20565. KEGG R00742.

Subsystem: Fatty acid biosynthesis